One subsystem of EMBL GEMs Clostridium pasteurianum GL11, a genome-scale metabolic model of Clostridium pasteurianum GL11: 11 reactions and 5 genes.
The model file names no subsystems; reactions are grouped by the subsystem or pathway that their identifiers have in BiGG, VMH, KEGG or MetaCyc, so a group may be only a fragment of its pathway.

1. Acetylornithine deacetylase, EC 3.5.1.14, 3.5.1.16
   N2-Acetyl-L-ornithine + H2O -> Acetate + L Ornithine  (cytosol)

2. N6 acetyl LL 2 6 diaminoheptanedioate amidohydrolase
   H2O + N6 Acetyl LL 2 6 diaminopimelate <-> LL-2,6-Diaminoheptanedioate + Acetate  (cytosol)

3. Ornithine carbamoyltransferase, EC 2.1.3.3
   Carbamoyl phosphate + L Ornithine <-> L-Citrulline + H+ + Phosphate  (cytosol)

4. Tetrahydrodipicolinate acetyltransferase, EC 2.3.1.-, 2.3.1.89
   Acetyl-CoA + H2O + 2,3,4,5-Tetrahydrodipicolinate -> CoA + N Acetyl L 2 amino 6 oxopimelate  (cytosol)
   Genes: WP_066021815.1

5. Acetyl L L diaminopimelate aminotransferase
   L-Glutamate + N Acetyl L 2 amino 6 oxopimelate -> 2-Oxoglutarate + N6 Acetyl LL 2 6 diaminopimelate  (cytosol)
   Genes: WP_066022526.1

6. Formimidoylglutamase, EC 3.5.3.8
   H2O + N-Formimidoyl-L-glutamate -> L-Glutamate + Formamide  (cytosol)

7. Sulfinoalanine decarboxylase, EC 4.1.1.15, 4.1.1.29
   L-Cysteate -> CO2 + Taurine  (cytosol)

8. O succinylhomoserine lyase  methanethiol, EC 4.2.99.9
   O-Succinyl-L-homoserine + Methanethiol -> H+ + L-Methionine + Succinate  (cytosol)
   Genes: WP_081312585.1

9. L methionine S oxide reductase  H2O2
   Hydrogen peroxide + L-Methionine -> H2O + L Methionine S oxide  (cytosol)
   Genes: WP_066019873.1

10. L methionine S oxide reductase  trdrd, EC 1.8.4.13, 1.8.4.14
   Reduced thioredoxin + L Methionine S oxide -> H2O + L-Methionine + Oxidized thioredoxin  (cytosol)
   Genes: WP_066019873.1

11. Tryptophanase  L cysteine, EC 4.4.1.1, 4.4.1.28, 4.4.1.8
   L-Cysteine + H2O -> H+ + Hydrogen sulfide + Ammonium + Pyruvate  (cytosol)
   Genes: WP_066023162.1

Genes: WP_066021815.1, WP_066022526.1, WP_066019873.1, WP_081312585.1, WP_066023162.1

Subsystem: Amino acids and related molecules